Pathway: RNA degradation - Curtobacterium sp. 458
KEGG pathway curb03018
Organism: Curtobacterium sp. 458 (Prokaryotes > Bacteria > Actinomycetota > Curtobacterium)
Genes are placed on KEGG's reference pathway by orthology. The organism may not use every step.
Only part of this genome's gene assignments is listed here.
Class: Genetic Information Processing > Folding, sorting and degradation

Genes
  QPJ90_16990: polyribonucleotide nucleotidyltransferase [K00962; EC 2.7.7.8]
  rho (QPJ90_12715): transcription termination factor Rho [K03628]
  dnaK (QPJ90_02530): molecular chaperone DnaK [K04043]
  groL (QPJ90_07115): chaperonin GroEL [K04077; EC 5.6.1.7]
